1496.2747.PATRIC.KEGGprot.bhi (csbl/cdifficile_diet_interactions): Thiamine metabolism
Organism: an organism or community that the file does not name
9 reactions and 16 genes.
The model file names no subsystems; reactions are grouped by the subsystem or pathway that their identifiers have in BiGG, VMH, KEGG or MetaCyc, so a group may be only a fragment of its pathway.
Gene identifiers with a prefix, such as cdf:CD630_15990, appear to be sequence matches in KEGG and can belong to other species.

1. Hydroxymethylpyrimidine Kinase (Phosphorylating), EC 2.7.1.49
   Toxopyrimidine + ATP <-> ADP + H+ + 4-Amino-5-phosphomethyl-2-methylpyrimidine  (cytosol)
   Genes: cdf:CD630_15990

2. Hydroxymethylpyrimidine Phosphokinase, EC 2.7.4.7
   4-Amino-5-phosphomethyl-2-methylpyrimidine + ATP <-> 4-Amino-2-methyl-5-diphosphomethylpyrimidine + ADP  (cytosol)
   Genes: cdf:CD630_15990

3. Tmp-Ppase, EC 2.5.1.3
   H+ + 4-Methyl-5--2-phosphoethyl-thiazole + 4-Amino-2-methyl-5-diphosphomethylpyrimidine <-> Thiamine phosphate + PPi  (cytosol)
   Genes: cdf:CD630_17060 or cdf:CD630_16010 or pbj:VN24_01925

4. Rxnqt-4191.D, EC 3.1.3.-, 3.1.3.100, 3.1.3.2
   H2O + Thiamine phosphate -> Phosphate + H+ + Thiamin  (cytosol)
   Genes: pdc:CDIF630_03668 or llm:llmg_1854 or cdf:CD630_25760 or ddh:Desde_2778 or psuu:Psuf_007680

5. Thiamine Pyrophosphokinase, EC 2.7.6.2
   Thiamin + ATP <-> TPP + AMP + H+  (cytosol)
   Genes: cdf:CD630_25740 or jpo:G7058_02120

6. Thiamin Diphosphate Phosphohydrolase, EC 3.6.1.15
   H2O + TPP <-> Phosphate + H+ + Thiamine phosphate  (cytosol)
   Genes: pdc:CDIF630_03668 or cdf:CD630_25760 or ddh:Desde_2778 or psuu:Psuf_007680

7. Hydroxyethylthiazole Kinase, EC 2.7.1.50
   4-Methyl-5--2-hydroxyethyl-thiazole + ATP <-> 4-Methyl-5--2-phosphoethyl-thiazole + ADP + H+  (cytosol)
   Genes: bmet:BMMGA3_07545 or cdf:CD630_16000 or beo:BEH_07000

8. 2-(2-carboxy-4-methylthiazol-5-yl)ethyl phosphate isomerase, EC 5.3.99.10
   (2R,5Z)-4-methyl-5-[2-(phosphonatooxy)ethylidene]-2,5-dihydro-1,3-thiazole-2-carboxylate -> 2-(2-Carboxy-4-methylthiazol-5-yl)ethyl phosphate  (cytosol)
   Genes: bthi:BTK_04255

9. 1-Deoxy-D-Xylulose-5-Phosphate Synthase, EC 2.2.1.7
   Pyruvate + H+ + Glyceraldehyde3-phosphate -> CO2 + 1-deoxy-D-xylulose5-phosphate  (cytosol)
   Genes: cdf:CD630_12070

Genes: cdf:CD630_25740, jpo:G7058_02120, cdf:CD630_15990, bmet:BMMGA3_07545, cdf:CD630_16000, beo:BEH_07000, cdf:CD630_17060, cdf:CD630_16010, pbj:VN24_01925, pdc:CDIF630_03668, llm:llmg_1854, cdf:CD630_25760, ddh:Desde_2778, psuu:Psuf_007680, bthi:BTK_04255, cdf:CD630_12070